De Novo Triacylglycerol Biosynthesis TG(22:0/22:1(13Z)/18:3(6Z,9Z,12Z)) (PW135831)

Organism: Mus musculus
Category: Metabolic
Propagated by homology from PW020650

Description
A triglyceride (TG, triacylglycerol, TAG, or triacylglyceride) is an ester derived from glycerol and three fatty acids. Triglycerides are the main constituents of body fat in humans and other animals, as well as vegetable fat. They are also present in the blood to enable the bidirectional transference of adipose fat and blood glucose from the liver, and are a major component of human skin oils. (Wikipedia) De novo biosynthesis of triglycerides is also known as the phosphatidic acid pathway, and it is mainly associated with the liver and adipose tissue. All membrane-localized enzymes are coloured dark green in the image. First, dihydroxyacetone phosphate (or glycerone phosphate) from glycolysis is used by the cytosolic enzyme glycerol-3-phosphate dehydrogenase [NAD(+)] to synthesize sn-glycerol 3-phosphate. Second, the mitochondrial outer membrane enzyme glycerol-3-phosphate acyltransferase esterifies an acyl-group to the sn-1 position of sn-glycerol 3-phosphate to form 1-acyl-sn-glycerol 3-phosphate (lysophosphatidic acid or LPA). The next three steps are localized to the endoplasmic reticulum membrane. The enzyme 1-acyl-sn-glycerol-3-phosphate acyltransferase converts LPA into phosphatidic acid (1,2-diacyl-sn-glycerol 3-phosphate) by esterifying an acyl-group to the sn-2 position of the glycerol backbone. Next, magnesium-dependent phosphatidate phosphatase catalyzes the conversion of phosphatidic acid into diacylglycerol. Last, the enzyme diacylglycerol O-acyltransferase synthesizes triacylglycerol from diacylglycerol and a fatty acyl-CoA.

Reactions among these elements
1. Dihydroxyacetone phosphate + NADH => Glycerol 3-phosphate + NAD; catalyst: Glycerol-3-phosphate dehydrogenase [NAD(+)], cytoplasmic (Gpd1)
2. Docosanoyl-CoA + Glycerol 3-phosphate => Coenzyme A + LysoPA(22:0/0:0); catalyst: Glycerol-3-phosphate acyltransferase (Gpam)
3. LysoPA(22:0/0:0) + Erucoyl-CoA => Coenzyme A + PA(22:0/22:1(13Z)); catalyst: 1-Acyl-sn-glycerol-3-phosphate acyltransferase (Agpat2)
4. PA(22:0/22:1(13Z)) + Water => DG(22:0/22:1(13Z)/0:0) + Phosphate; catalyst: Phosphatidate phosphatase (Lpin1)
5. DG(22:0/22:1(13Z)/0:0) + γ-Linolenoyl-CoA => TG(22:0/22:1(13Z)/18:3(6Z,9Z,12Z)) + Coenzyme A; catalyst: Diacylglycerol O-acyltransferase

Proteins
Glycerol-3-phosphate dehydrogenase [NAD(+)], cytoplasmic (Gpd1, P13707)

Metabolites
Coenzyme A; DG(22:0/22:1(13Z)/0:0); Dihydroxyacetone phosphate; Docosanoyl-CoA; Erucoyl-CoA; Glycerol 3-phosphate; Hydrogen Ion; LysoPA(22:0/0:0); NAD; NADH; PA(22:0/22:1(13Z)); Phosphate; TG(22:0/22:1(13Z)/18:3(6Z,9Z,12Z)); Water; γ-Linolenoyl-CoA